Pathway: Tryptophan metabolism - Sphingomonas sp. R1
KEGG pathway sprr00380
Organism: Sphingomonas sp. R1 (Prokaryotes > Bacteria > Alphaproteobacteria > Sphingomonas)
The steps and any description are KEGG's general ones. This genome's genes are matched to them by orthology.
Only part of this genome's gene assignments is listed here.
Class: Metabolism > Amino acid metabolism

[Reactions]
  3-Hydroxyanthranilate => Cinnavalininate. 2 3-Hydroxyanthranilate + 4 Oxygen <=> Cinnavalininate + 2 Superoxide + 2 Hydrogen peroxide + 2 H+ (R02670, EC 1.11.1.21). Catalysed by catalase-peroxidase: katG (OIM94_14860).
  3-Indoleacetonitrile => Indole-3-acetate. 3-Indoleacetonitrile + 2 H2O <=> Indole-3-acetate + Ammonia (R03093, EC 3.5.5.1). Catalysed by nitrilase: OIM94_05865.
  2-Oxoadipate => Glutaryl-CoA. 2-Oxoadipate + CoA + NAD+ <=> Glutaryl-CoA + CO2 + NADH + H+ (R01933, EC 1.2.1.-). Catalysed by dihydrolipoyl dehydrogenase: lpdA (OIM94_10640), lpdA (OIM94_15990); 2-oxoglutarate dehydrogenase E2 component (dihydrolipoamide succinyltransferase): odhB (OIM94_10635).
